SRR9275342.asm1 (Gibbons-Lab/2021_microbiome_course_data): Folate Metabolism
Organism: an organism or community that the file does not name
13 reactions and 11 genes.
The model file names no subsystems; reactions are grouped by the subsystem or pathway that their identifiers have in BiGG, VMH, KEGG or MetaCyc, so a group may be only a fragment of its pathway.

1. Folate reductase (FOLR2), EC 1.5.1.3
   Folate + Nicotinamide adenine dinucleotide phosphate - reduced + H+ => 7,8-Dihydrofolate + Nicotinamide adenine dinucleotide phosphate  (cytosol)
   Genes: k141_30_392

2. Formate-tetrahydrofolate ligase (FTHFLi), EC 6.3.4.3
   ATP + Formate + 5,6,7,8-Tetrahydrofolate => 10-Formyltetrahydrofolate + ADP + Phosphate  (cytosol)
   Genes: k141_30_173 or k141_30_695

3. Methenyltetrahydrofolate cyclohydrolase (MTHFC), EC 1.5.1.15, 3.5.4.9
   H2O + 5,10-Methenyltetrahydrofolate <=> 10-Formyltetrahydrofolate + H+  (cytosol)
   Genes: k141_30_173 or k141_30_695

4. Glycine Cleavage System (GLYCL), EC 1.4.4.2, 1.8.1.4, 2.1.2.10
   Glycine + Nicotinamide adenine dinucleotide + 5,6,7,8-Tetrahydrofolate => CO2 + 5,10-Methylenetetrahydrofolate + Nicotinamide adenine dinucleotide - reduced + Ammonium  (cytosol)
   Genes: k141_5_18 or (k141_12_171 and k141_5_18)

5. Methylenetetrahydrofolate dehydrogenase (NADP) (MTHFD), EC 1.5.1.5
   5,10-Methylenetetrahydrofolate + Nicotinamide adenine dinucleotide phosphate <=> 5,10-Methenyltetrahydrofolate + Nicotinamide adenine dinucleotide phosphate - reduced  (cytosol)
   Genes: k141_30_173 or k141_30_695

6. Methenyltetrahydrofolate cyclohydrolase (MTHFC_1), EC 1.5.1.15, 3.5.4.9
   H2O + 5,10-Methenyltetrahydrofolate => 10-Formyltetrahydrofolate + H+  (cytosol)
   Genes: k141_30_695

7. Tetrahydrofolate aminomethyltransferase (THFAT), EC 2.1.2.10
   H2O + 5,10-Methenyltetrahydrofolate => 5-Formyltetrahydrofolate + H+  (cytosol)
   Genes: k141_12_131

8. 5 formethyltetrahydrofolate cyclo ligase (FTHFCL), EC 6.3.3.2
   5-Formyltetrahydrofolate + ATP => ADP + 5,10-Methenyltetrahydrofolate + Phosphate  (cytosol)
   Genes: k141_30_295

9. Methylenetetrahydrofolate dehydrogenase  NAD (MTHFD2i), EC 1.5.1.15
   5,10-Methylenetetrahydrofolate + Nicotinamide adenine dinucleotide => 5,10-Methenyltetrahydrofolate + Nicotinamide adenine dinucleotide - reduced  (cytosol)
   Genes: k141_30_695

10. 5,10-methylenetetrahydrofolate reductase (NADH) (MTHFR2), EC 1.5.1.20
   2 H+ + 5,10-Methylenetetrahydrofolate + Nicotinamide adenine dinucleotide - reduced => 5-Methyltetrahydrofolate + Nicotinamide adenine dinucleotide  (cytosol)
   Genes: k141_30_784

11. 5 10 methylenetetrahydrofolatereductase  NADPH (MTHFR3), EC 1.5.1.20
   2 H+ + 5,10-Methylenetetrahydrofolate + Nicotinamide adenine dinucleotide phosphate - reduced => 5-Methyltetrahydrofolate + Nicotinamide adenine dinucleotide phosphate  (cytosol)
   Genes: k141_30_784

12. 2-amino-4-hydroxy-6-hydroxymethyldihydropteridine diphosphokinase (HPPK)
   2 Amino 4 hydroxy 6 hydroxymethyl 7 8 dihydropteridine + ATP => 2 Amino 4 hydroxy 6 hydroxymethyl 7 8 dihydropteridine diphosphate + AMP + H+  (cytosol)
   Genes: k141_30_412 or k141_30_414

13. Dihydropteroate synthase (FOLD3), EC 2.5.1.15
   2 Amino 4 hydroxy 6 hydroxymethyl 7 8 dihydropteridine diphosphate + 4-Aminobenzoate => Dihydropteroate + Diphosphate  (cytosol)
   Genes: k141_30_413

Genes: k141_30_413, k141_30_392, k141_30_295, k141_30_173, k141_30_695, k141_5_18, k141_12_171, k141_30_412, k141_30_414, k141_30_784, k141_12_131